2508949.3 (emmamglass/ProbioticsAndWomensHealth): Alanine, aspartate and glutamate metabolism
Organism: Candidatus Borkfalkia ceftriaxoniphila
13 reactions and 22 genes.
The model file names no subsystems; reactions are grouped by the subsystem or pathway that their identifiers have in BiGG, VMH, KEGG or MetaCyc, so a group may be only a fragment of its pathway.
Gene identifiers with a prefix, such as cbar:PATL70BA_0969, appear to be sequence matches in KEGG and can belong to other species.

- ATP + NH3 + L-Aspartate -> L-Asparagine + PPi + AMP + 2 H+ in the cytosol. L-Aspartate:ammonia ligase (AMP-forming) (EC 6.3.1.1, 6.3.5.4), encoded by cbar:PATL70BA_0969.
- L-Aspartate <-> NH3 + Fumarate in the cytosol. L-Aspartate ammonia-lyase (EC 3.5.1.38, 4.3.1.1), encoded by nev:NTE_00759 or slr:L21SP2_1966.
- L-Argininosuccinate <-> L-Arginine + Fumarate in the cytosol. 2-(Nomega-L-arginino)succinate arginine-lyase (fumarate-forming) (EC 4.3.2.1), encoded by cth:Cthe_0178.
- H2O + O2 + L-Aspartate -> NH3 + H2O2 + Oxaloacetate in the cytosol. L-ASPARTATE-OXIDASE-RXN (EC 1.4.3.16, 1.4.3.2), encoded by cct:CC1_05290.
- L-Aspartate + 2-Oxoglutarate <-> Oxaloacetate + L-Glutamate in the cytosol. 2-oxoglutarate-glutamate aminotransferase (EC 2.6.1.1), encoded by carg:RSJ17_02305 or ipo:Ilyop_1756 or ccl:Clocl_1804.
- L-Glutamine + D-fructose-6-phosphate <-> D-Glucosamine phosphate + L-Glutamate in the cytosol. Glucosamine--Fructose-6-Phosphate Aminotransferase (Isomerizing) (EC 2.6.1.16), encoded by cthd:CDO33_16410 or cst:CLOST_0498.
- H2O + NADP + L-Glutamate <-> NADPH + NH3 + 2-Oxoglutarate + H+ in the cytosol. Glutamate Dehydrogenase 2 (EC 1.4.1.3, 1.4.1.4), encoded by cmiu:B1H56_05040 or buy:D8S85_00750 or ruk:A4V00_06635 or str:Sterm_0793.
- NADP + 2 L-Glutamate <-> NADPH + 2-Oxoglutarate + L-Glutamine + H+ in the cytosol. GOGAT (EC 1.4.1.13), encoded by buy:D8S85_00750 or ruk:A4V00_06635 or str:Sterm_0793.
- 2-Oxoglutarate + L-Alanine <-> Pyruvate + L-Glutamate in the cytosol. ALT (EC 2.6.1.2), encoded by bbv:HMPREF9228_0863 or lrn:CMV25_06685.
- ATP + NH3 + L-Glutamate -> ADP + Phosphate + L-Glutamine + H+ in the cytosol. Glutamate-Ammonia Ligase (EC 6.3.1.2), encoded by ccel:CCDG5_0790.
- H2O + L-Glutamine -> NH3 + L-Glutamate in the cytosol. GLUN (EC 3.5.1.2, 3.5.1.38, 6.3.5.4), encoded by ral:Rumal_2381 or ova:OBV_45790 or haxi:HAALTHF_04080n.
- H2O + ATP + L-Aspartate + L-Glutamine -> PPi + AMP + L-Glutamate + 2 H+ + L-Asparagine in the cytosol. AS (EC 6.3.5.4), encoded by obj:EIO64_15615.
- ATP + L-Aspartate + Citrulline -> PPi + AMP + 2 H+ + L-Argininosuccinate in the cytosol. ARGSS (EC 6.3.4.5), encoded by ciu:G4D55_11770.

Genes: carg:RSJ17_02305, ipo:Ilyop_1756, ccl:Clocl_1804, cbar:PATL70BA_0969, cthd:CDO33_16410, cst:CLOST_0498, cmiu:B1H56_05040, buy:D8S85_00750, ruk:A4V00_06635, str:Sterm_0793, ral:Rumal_2381, ova:OBV_45790, haxi:HAALTHF_04080n, ccel:CCDG5_0790, nev:NTE_00759, slr:L21SP2_1966, cth:Cthe_0178, bbv:HMPREF9228_0863, lrn:CMV25_06685, cct:CC1_05290, obj:EIO64_15615, ciu:G4D55_11770